AGORA2 Streptococcus mutans SF1: Purine synthesis
Organism: Streptococcus mutans SF1
11 reactions and 11 genes.

reaction | equation | compartment | EC | gene rule | PMID
ADSL1r: adenylsuccinate lyase | N6-(1,2-Dicarboxyethyl)-AMP <-> AMP + Fumarate | cytosol | 4.3.2.2 | (WP_002293467.1 or SMU80_RS02360) or (SMU80_RS02360 or WP_002293467.1) | -
ADSL2r: adenylosuccinate lyase | (S)-2-[5-Amino-1-(5-phospho-D-ribosyl)imidazole-4-carboxamido]succinate <-> 5-Amino-1-(5-Phospho-D-ribosyl)imidazole-4-carboxamide + Fumarate | cytosol | 4.3.2.2 | (SMU80_RS02360 or WP_002293467.1) or (SMU80_RS02360 or WP_002293467.1) | -
AICART: Phosphoribosylaminoimidazolecarboxamide Formyltransferase | 10-Formyltetrahydrofolate + 5-Amino-1-(5-Phospho-D-ribosyl)imidazole-4-carboxamide <-> 5-Formamido-1-(5-phospho-D-ribosyl)imidazole-4-carboxamide + 5,6,7,8-Tetrahydrofolate | cytosol | 2.1.2.3 | 857121.3.652_12.peg | -
IMPC: IMP Cyclohydrolase | Water + IMP <-> 5-Formamido-1-(5-phospho-D-ribosyl)imidazole-4-carboxamide | cytosol | 2.1.2.3, 3.5.4.10 | 857121.3.652_12.peg | -
GLUPRT: Glutamine Phosphoribosyldiphosphate Amidotransferase | L-glutamine + Water + 5-Phospho-alpha-D-ribose 1-diphosphate -> L-glutamate + Diphosphate + 5-Phospho-beta-D-ribosylamine | cytosol | 2.4.2.14 | 857121.3.656.peg | -
PRAGS: phosphoribosylglycinamide synthetase | ATP + Glycine + 5-Phospho-beta-D-ribosylamine -> ADP + N1-(5-Phospho-D-ribosyl)glycinamide + proton + hydrogenphosphate | cytosol | 6.3.4.13 | 857121.3.478.peg | -
GARFTi: phosphoribosylglycinamide formyltransferase, irreversible | 10-Formyltetrahydrofolate + N1-(5-Phospho-D-ribosyl)glycinamide -> N2-Formyl-N1-(5-phospho-D-ribosyl)glycinamide + proton + 5,6,7,8-Tetrahydrofolate | cytosol | 2.1.2.2 | 857121.3.654_3.peg | -
PRFGS: Phosphoribosylformylglycinamidine Synthase | ATP + N2-Formyl-N1-(5-phospho-D-ribosyl)glycinamide + L-glutamine + Water -> ADP + 2-(Formamido)-N1-(5-phospho-D-ribosyl)acetamidine + L-glutamate + proton + hydrogenphosphate | cytosol | 6.3.5.3 | 857121.3.658_5_6.peg or 857121.3.658_5_6.peg | -
PRAIS: phosphoribosylaminoimidazole synthase | ATP + 2-(Formamido)-N1-(5-phospho-D-ribosyl)acetamidine -> ADP + 5-amino-1-(5-phospho-D-ribosyl)imidazole + 2 proton + hydrogenphosphate | cytosol | 6.3.3.1 | 857121.3.655_8.peg | -
AIRC4: Phosphoribosylaminoimidazole carboxylase | 5-amino-1-(5-phospho-D-ribosyl)imidazole + ATP + Bicarbonate -> 5-amino-1-(5-phospho-D-ribosyl)imidazole-4-carboxylate + ADP + proton + hydrogenphosphate | cytosol | 4.1.1.21 | 857121.3.475_9.peg or 857121.3.476_22.peg | -
PRASCSi: phosphoribosylaminoimidazolesuccinocarboxamide synthase | 5-amino-1-(5-phospho-D-ribosyl)imidazole-4-carboxylate + L-aspartate + ATP -> (S)-2-[5-Amino-1-(5-phospho-D-ribosyl)imidazole-4-carboxamido]succinate + ADP + proton + hydrogenphosphate | cytosol | 6.3.2.6 | 857121.3.659_10.peg | -